folate transformations I in Hyphomicrobium nitrativorans
Subsystem of Hyphomicrobium-nitrativorans (paromita98/RECONSTRUCTION-OF-GENOME-SCALE-METABOLIC-MODEL), a genome-scale metabolic model of Hyphomicrobium nitrativorans. It holds 8 reactions and 6 genes.

reaction | equation | compartment | EC | gene rule | PMID
rxn00693_c0: 5-Methyltetrahydrofolate:L-homocysteine S-methyltransferase | Homocysteine + 5-Methyltetrahydrofolate -> L-Methionine + Tetrahydrofolate | cytosol | 2.1.1.13 | - | -
rxn00690_c0: Formate:tetrahydrofolate ligase (ADP-forming) | ATP + Formate + Tetrahydrofolate -> ADP + Phosphate + 10-Formyltetrahydrofolate | cytosol | 6.3.4.3 | NC_022997_1_1301924_1303585 or NC_022997_1_3298929_3300590 | -
rxn01211_c0: 5,10-Methenyltetrahydrofolate 5-hydrolase(decyclizing) | H2O + 5-10-Methenyltetrahydrofolate <-> H+ + 10-Formyltetrahydrofolate | cytosol | 3.5.4.9 | NC_022997_1_791248_792144 | -
rxn00692_c0: 5,10-Methylenetetrahydrofolate:glycine hydroxymethyltransferase | H2O + Glycine + 5-10-Methylenetetrahydrofolate <-> L-Serine + Tetrahydrofolate | cytosol | 2.1.2.1 | NC_022997_1_1937976_1939247 | -
rxn15964_c0: 5,10-methylenetetrahydromethanopterin:glycine hydroxymethyltransferase | L-Serine + H4MPT -> H2O + Glycine + 5,10-Methylenetetrahydromethanopterin | cytosol | 2.1.2.1 | NC_022997_1_1937976_1939247 | - Closed in the default model.
rxn00907_c0: 5,10-methylenetetrahydrofolate:NADP+ oxidoreductase | NADP + 5-10-Methylenetetrahydrofolate <-> NADPH + 5-10-Methenyltetrahydrofolate | cytosol | 1.5.1.5 | NC_022997_1_791248_792144 | -
rxn01653_c0: 5-Formyltetrahydrofolate cyclo-ligase (ADP-forming) | ATP + 5-Formyltetrahydrofolate -> ADP + Phosphate + 5-10-Methenyltetrahydrofolate | cytosol | 6.3.3.2 | NC_022997_1_1299013_1299939 | -
rxn16206_c0: 5-methyltetrahydropteroyltri-L-glutamate:L-selenohomocysteine Se-methyltransferase | 5-Methyltetrahydropteroyltri-L-glutamate + Selenohomocysteine <-> Tetrahydropteroyltri-L-glutamate + Selenomethionine | cytosol | 2.1.1.14 | NC_022997_1_1961181_1963538 | -